fatty acid salvage in an organism or community that the file does not name
Subsystem of 4_gapfilling_aucome (AuReMe/MeneVal), a genome-scale metabolic model of an organism or community that the file does not name. It holds 4 reactions and 9 genes.

1. decanoyl-CoA dehydrogenase
   decanoyl-CoA + an oxidized electron-transfer flavoprotein + H+ → (2E)-dec-2-enoyl-CoA + a reduced electron-transfer flavoprotein  (cytosol)
   Genes: c0371

2. Putative crotonase
   (2E)-dec-2-enoyl-CoA + H2O → (S)-3-hydroxydecanoyl-CoA  (cytosol)
   Genes: (c5301) or (c5023) or (c4793) or (c2886)

3. (S)-Hydroxydecanoyl-CoA:NAD+ oxidoreductase
   (S)-3-hydroxydecanoyl-CoA + NAD+ → 3-oxodecanoyl-CoA + NADH + H+  (cytosol)
   Genes: (c2886) or (c4793) or (c2467)

4. Probable 3-ketoacyl-CoA thiolase
   3-oxodecanoyl-CoA + CoA → octanoyl-CoA + acetyl-CoA  (cytosol)
   Genes: (c2767) or (c4792) or (c2887) or (c2886) or (c4793)